# Two-component system - Bacillus thuringiensis serovar kurstaki HD73
KEGG pathway btt02020
Organism: Bacillus thuringiensis serovar kurstaki HD73 (Prokaryotes > Bacteria > Bacilli > Bacillus)
Derived from the reference map by orthology, which does not show that the pathway is active here.
Class: Environmental Information Processing > Signal transduction

Two-component signal transduction systems enable bacteria to sense, respond, and adapt to changes in their environment or in their intracellular state. Each two-component system consists of a sensor protein-histidine kinase (HK) and a response regulator (RR). In the prototypical two-component pathway, the sensor HK phosphorylates its own conserved His residue in response to a signal(s) in the environment. Subsequently, the phosphoryl group of HK is transferred onto a specific Asp residue on the RR. The activated RR can then effect changes in cellular physiology, often by regulating gene expression. Two-component pathways thus often enable cells to sense and respond to stimuli by inducing changes in transcription.

[Interactions and regulation (reference wiring, genes placed by orthology)]
* Orthophosphate is linked to HD73_4883 [phoR]/HD73_2122 [phoR] (relation type not given).
* HD73_4883 [phoR]/HD73_2122 [phoR] activates HD73_4884 [phoB1]/HD73_3115 [phoB1]/HD73_2137 [phoB1] by phosphorylation.
* HD73_4884 [phoB1]/HD73_3115 [phoB1]/HD73_2137 [phoB1] induces expression of HD73_2983 [ALP]/HD73_4652 [ALP].
* Potassium cation activates HD73_0876 [kdpD].
* Bacitracin/Ramoplanin A2/Vancomycin is linked to HD73_1668 [liaS] (relation type not given).
* HD73_1668 [liaS] activates HD73_1669 [liaR] by phosphorylation.
* HD73_1669 [liaR] induces expression of HD73_1665 [liaI], HD73_1668 [liaS] and HD73_1669 [liaR].
* HD73_5763 [desK] activates HD73_5762 [desR] by phosphorylation.
* HD73_5762 [desR] induces expression of HD73_2987 [FAD6].
* Oxygen is linked to HD73_1706 [resE] (relation type not given).
* HD73_1706 [resE] activates HD73_1705 [resD] by phosphorylation.
* HD73_1705 [resD] induces expression of HD73_4230 [COX15].
* HD73_5882 [vicK] activates HD73_5883 [vicR] by phosphorylation.
* HD73_3405 [yxdK]/HD73_5145 [yxdK] activates HD73_3408 [yxdJ] by phosphorylation.
* HD73_3408 [yxdJ] induces expression of HD73_3402 [yxdL]/HD73_5148 [yxdL] and HD73_2165 [yxdM] group (HD73_2165 [yxdM], HD73_3401 [yxdM], HD73_5146 [yxdM], HD73_5147 [yxdM], HD73_5149 [yxdM]).
* HD73_0642 [ciaR] induces expression of HD73_0642 [ciaR].
* The complex of HD73_1865 [cheA]/HD73_1153 [cheA] + HD73_2177 [mcp] group (HD73_2177 [mcp], HD73_3643 [mcp], HD73_3780 [mcp], HD73_5380 [mcp], HD73_5403 [mcp], HD73_5404 [mcp], HD73_5437 [mcp], HD73_0508 [mcp], HD73_0628 [mcp], HD73_0647 [mcp], HD73_0817 [mcp], HD73_1284 [mcp], HD73_0487 [mcp]) activates HD73_1864 [cheY] and HD73_1891 [cheV] by phosphorylation.
* HD73_1869 [cheR]/HD73_1152 [cheR] activates HD73_2177 [mcp] group by methylation.
* HD73_3279 [vanSB] activates HD73_3280 [vanRB]/HD73_5397 [vanRB] by phosphorylation.
* HD73_3280 [vanRB]/HD73_5397 [vanRB] induces expression of HD73_3554 [vanY] group (HD73_3554 [vanY], HD73_5161 [vanY], HD73_4807 [vanY], HD73_2234 [vanY]) and HD73_2984 [vanW].
* HD73_3348 [arlS] activates HD73_3349 [arlR] by phosphorylation.
* HD73_1571 [kinB] group (HD73_1571 [kinB], HD73_3364 [kinB], HD73_3799 [kinB], HD73_4291 [kinB]) activates HD73_5743 [spo0F] by phosphorylation.
* HD73_5743 [spo0F] activates HD73_4749 [spo0B] by phosphorylation.
* HD73_4749 [spo0B] activates HD73_4474 [spo0A] by phosphorylation.
* HD73_2857 [kinA] activates HD73_5743 [spo0F] by phosphorylation.
* HD73_1565 [kinD] activates HD73_5743 [spo0F] and HD73_4474 [spo0A] by phosphorylation.
* Magnesium cation/Citrate is linked to HD73_1056 [citS] (relation type not given).
* HD73_1056 [citS] activates HD73_1057 [citT] by phosphorylation.
* (S)-Malate is linked to HD73_0648 [yufL] (relation type not given).
* HD73_0648 [yufL] activates HD73_0649 [malR].
* HD73_0649 [malR] induces expression of HD73_1985 [ME2]/HD73_4898 [ME2]/HD73_0651 [ME2] and HD73_0650 [maeN].
* HD73_5856 [lytS] activates HD73_5855 [lytT] by phosphorylation.
* HD73_5855 [lytT] induces expression of HD73_5854 [lrgA] and HD73_5853 [lrgB].
* L-Glutamine is linked to HD73_1986 [glnK] (relation type not given).
* HD73_1986 [glnK] activates HD73_1987 [glnL] by phosphorylation.
* HD73_1987 [glnL] induces expression of HD73_0568 [glsA].

[Genes]
* HD73_4883: phosphate regulon sensor protein phoR [K07636; EC 2.7.13.3]
* HD73_2122: hypothetical protein [K07636; EC 2.7.13.3]
* HD73_4884: alkaline phosphatase synthesis transcriptional regulatory protein PhoP [K07658]
* HD73_3115: Two component transcriptional regulator, winged helix [K07658]
* HD73_2137: Two component transcriptional regulator, winged helix [K07658]
* HD73_2983: Alkaline phosphatase [K01077; EC 3.1.3.1]
* HD73_4652: alkaline phosphatase [K01077; EC 3.1.3.1]
* HD73_4577: Phosphate ABC transporter, phosphate-binding protein [K02040]
* HD73_0851: hypothetical protein [K02040]
* HD73_1893: Flagellin [K02406]
* HD73_1894: flagellin C [K02406]
* HD73_1862: Chemotaxis protein, MotA [K02556]
* HD73_4806: hypothetical protein [K02556]
* HD73_0876: Sensor histidine kinase KdpD [K07646; EC 2.7.13.3]
* HD73_0872: Potassium-transporting ATPase A chain [K01546]
* HD73_0873: Potassium-transporting ATPase A chain [K01546]
* HD73_0874: Potassium-transporting ATPase B chain [K01547; EC 7.2.2.6]
* HD73_0875: Potassium-transporting ATPase C chain [K01548]
* HD73_1706: hypothetical protein [K07651; EC 2.7.13.3]
* HD73_1705: transcriptional regulatory protein resD [K07775]
* HD73_4230: Heme A synthase [K02259; EC 1.17.99.9]
* HD73_5882: two-component sensor kinase yycG [K07652; EC 2.7.13.3]
* HD73_5883: two-component response regulator yycF [K07668]
* HD73_0001: chromosomal replication initiation protein [K02313]
* HD73_5139: ABC transporter ATP-binding protein [K11631]
* HD73_5138: hypothetical protein [K11632]
* HD73_1603: D-alanine--poly(phosphoribitol) ligase, subunit 1 [K03367; EC 6.1.1.13]
* HD73_1601: D-alanyl-lipoteichoic acid biosynthesis protein DltB [K03739]
* HD73_1600: D-alanine--poly(phosphoribitol) ligase subunit 2 [K14188; EC 6.1.1.13]
* HD73_1599: D-alanyl-lipoteichoic acid biosynthesis protein DltD [K03740]
* HD73_3133: hypothetical protein [K03740]
* HD73_1694: Lysylcardiolipin synthase / Lysyltransferase [K14205; EC 2.3.2.3]
* HD73_3405: hypothetical protein [K11633; EC 2.7.13.3]
* HD73_5145: Two component system histidine kinase [K11633; EC 2.7.13.3]
* HD73_3408: hypothetical protein [K11634]
* HD73_3402: ABC transporter ATP-binding protein yxdL [K11635]
* HD73_5148: ABC transporter ATP-binding protein yxdL [K11635]
* HD73_2165: hypothetical protein [K11636]
* HD73_3401: hypothetical protein [K11636]
* HD73_5146: hypothetical protein [K11636]
* HD73_5147: hypothetical protein [K11636]
* HD73_5149: ABC transporter, permease component [K11636]
* HD73_0642: Two-component response regulator [K14983]
* HD73_3279: hypothetical protein [K18345; EC 2.7.13.3]
* HD73_3280: Two-component response regulator vanRB [K18344]
* HD73_5397: two-component response regulator VanRB [K18344]
* HD73_3554: D-alanyl-D-alanine carboxypeptidase [K07260; EC 3.4.17.14]
* HD73_5161: D-alanyl-D-alanine carboxypeptidase [K07260; EC 3.4.17.14]
* HD73_4807: D-alanyl-D-alanine carboxypeptidase [K07260; EC 3.4.17.14]
* HD73_2234: Peptidase M15B and M15C DD-carboxypeptidase VanY/endolysin [K07260; EC 3.4.17.14]
* HD73_2984: hypothetical protein [K18346]
* HD73_3348: hypothetical protein [K18940; EC 2.7.13.3]
* HD73_3349: putative sensory transduction protein ykoG [K18941]
* HD73_2857: hypothetical protein [K02491; EC 2.7.13.3]
* HD73_1571: sporulation kinase B [K07697; EC 2.7.13.3]
* HD73_3364: hypothetical protein [K07697; EC 2.7.13.3]
* HD73_3799: sporulation kinase [K07697; EC 2.7.13.3]
* HD73_4291: sporulation kinase B [K07697; EC 2.7.13.3]
* HD73_5205: Kinase-associated protein B [K06347]
* HD73_1565: hypothetical protein [K13532; EC 2.7.13.3]
* HD73_5743: sporulation initiation phosphotransferase F [K02490]
* HD73_4749: sporulation initiation phosphotransferase B [K06375; EC 2.7.-.-]
* HD73_4474: stage 0 sporulation protein A [K07699]
* HD73_1056: Two-component sensor kinase citS [K11637; EC 2.7.13.3]
* HD73_1057: hypothetical protein [K11638]
* HD73_0648: Sensor histidine kinase [K11614; EC 2.7.13.3]
* HD73_0649: hypothetical protein [K11615]
* HD73_1985: NAD-dependent malic enzyme 2 [K00027; EC 1.1.1.38]
* HD73_4898: NAD-dependent malic enzyme 4 [K00027; EC 1.1.1.38]
* HD73_0651: putative malate dehydrogenase [K00027; EC 1.1.1.38]
* HD73_0650: Na(+)-malate symporter [K11616]
* HD73_5856: hypothetical protein [K07704; EC 2.7.13.3]
* HD73_5855: hypothetical protein [K07705]
* HD73_5854: Murein hydrolase exporter [K05338]
* HD73_5853: putative membrane protein [K05339]
* HD73_2373: Nitrate reductase alpha chain [K00370; EC 1.7.5.1, 1.7.99.-]
* HD73_2374: nitrate reductase beta chain [K00371; EC 1.7.5.1, 1.7.99.-]
* HD73_2376: Nitrate reductase gamma chain [K00374; EC 1.7.5.1, 1.7.99.-]
* HD73_2375: Nitrate reductase molybdenum cofactor assembly chaperone [K00373]
* HD73_5763: Two-component sensor kinase yocF [K07778; EC 2.7.13.3]
* HD73_5762: hypothetical protein [K07693]
* HD73_2987: Fatty acid desaturase (Membrane bound delta 5 acyl lipid desaturase) [K10255; EC 1.14.19.23, 1.14.19.45]
* HD73_1668: sensor histidine kinase [K11617; EC 2.7.13.3]
* HD73_1669: two-component response regulator yvqC [K11618]
* HD73_1665: hypothetical protein [K11619]
* HD73_1667: Transporter yvqF [K11622]
* HD73_6044: putative exported protein [K02279]
* HD73_7045: Flp pilus assembly protein, ATPase CpaF [K02283; EC 7.4.2.8]
* HD73_7522: hypothetical protein [K02283; EC 7.4.2.8]
* HD73_6046: Putative NTPase involved in conjugation and in Type II secretion machinery [K02283; EC 7.4.2.8]
* HD73_3986: glutamine synthetase, type I [K01915; EC 6.3.1.2]
* HD73_2535: 3-keto-6-acetamidohexanoate cleavage enzyme [K01034; EC 2.8.3.8, 2.8.3.9]
* HD73_2536: 3-oxoacid CoA-transferase, B subunit [K01035; EC 2.8.3.8, 2.8.3.9]
* HD73_3564: TIGR00366 family protein [K02106]
* HD73_3901: acetyl-CoA C-acetyltransferase [K00626; EC 2.3.1.9]
* HD73_4309: Acetyl-CoA acetyltransferase [K00626; EC 2.3.1.9]
* HD73_5751: Acetyl-CoA acetyltransferase [K00626; EC 2.3.1.9]
* HD73_5474: RNA polymerase sigma-54 factor [K03092]
* HD73_1869: chemotaxis protein methyltransferase CheR [K00575; EC 2.1.1.80]
* HD73_1152: Methyltransferase, CheR [K00575; EC 2.1.1.80]
* HD73_2177: methyl-accepting chemotaxis protein [K03406]
* HD73_3643: Methyl-accepting chemotaxis protein [K03406]
* HD73_3780: Methyl-accepting chemotaxis protein [K03406]
* HD73_5380: Methyl-accepting chemotaxis protein [K03406]
* HD73_5403: Methyl-accepting chemotaxis protein [K03406]
* HD73_5404: hypothetical protein [K03406]
* HD73_5437: hypothetical protein [K03406]
* HD73_0508: Methyl-accepting chemotaxis protein [K03406]
* HD73_0628: Methyl-accepting chemotaxis protein [K03406]
* HD73_0647: Methyl-accepting chemotaxis protein [K03406]
* HD73_0817: Methyl-accepting chemotaxis protein [K03406]
* HD73_1284: Methyl-accepting chemotaxis protein [K03406]
* HD73_0487: methyl-accepting chemotaxis protein [K03406]
* HD73_1865: Histidine kinase [K03407; EC 2.7.13.3]
* HD73_1153: hypothetical protein [K03407; EC 2.7.13.3]
* HD73_1864: Chemotaxis protein cheY [K03413]
* HD73_1891: chemotaxis protein CheV [K03415]
* HD73_1986: Sensor histidine kinase [K07717; EC 2.7.13.3]
* HD73_1987: two-component response regulator [K07719]
* HD73_0568: glutaminase A [K01425; EC 3.5.1.2]
* HD73_2102: Cytochrome d ubiquinol oxidase subunit 1 [K00425; EC 7.1.1.7]
* HD73_5108: hypothetical protein [K00425; EC 7.1.1.7]
* HD73_5625: Cytochrome d ubiquinol oxidase subunit I [K00425; EC 7.1.1.7]
* HD73_2103: cytochrome d ubiquinol oxidase, subunit II [K00426; EC 7.1.1.7]
* HD73_4263: Cytochrome d ubiquinol oxidase, subunit II-like protein [K00426; EC 7.1.1.7]
* HD73_5109: CydB [K00426; EC 7.1.1.7]
* HD73_5626: hypothetical protein [K00426; EC 7.1.1.7]
* HD73_0536: protein tyrosine phosphatase [K25307; EC 3.1.3.48]
* HD73_5603: UDP-N-acetylglucosamine 2-epimerase [K01791; EC 5.1.3.14]
* HD73_3790: hypothetical protein [K01179; EC 3.2.1.4]

[Compounds on the reference map, across all species]
Oxygen; Orthophosphate; L-Glutamate; D-Glucose; Manganese; Oxaloacetate; Zinc cation; Succinate; L-Aspartate; L-Glutamine; Copper; Nitrite; D-Glucose 6-phosphate; Fumarate; (S)-Malate; Citrate; Acetoacetate; CO; Potassium cation; Nitrate; Hydrogen; Nickel; Magnesium cation; Ubiquinone; Nitric oxide; L-Noradrenaline; Nitrogen; L-Adrenaline; Menaquinone; L-Fucose; Trimethylamine N-oxide; Bacitracin; Tetrathionate; (3R)-3-Hydroxydodecanoyl-[acyl-carrier protein]; 2-Demethylmenaquinone; Fe-enterobactin; Vancomycin; Lead; Polymyxin B; N-(3-(S)-Hydroxybutyryl)homoserine lactone; 3-Hydroxy-palmitic acid methyl ester; Ramoplanin A2; Colistin sulfate; Fe3+; AI-2; 3',5'-Cyclic diGMP; CAI-1; 12-Methyltetradecanoic acid; cis-11-Methyl-2-dodecenoic acid; AIP-1; CSP; AIP-2; AIP-3; AIP-4; AgrD1 peptide

[Related pathways]
* Oxidative phosphorylation; Peptidoglycan biosynthesis; Nitrogen metabolism; Bacterial chemotaxis; Flagellar assembly; Bacterial secretion system
